Ecoli.tcds.top3.gramNegN.cim8.manual (NoraBeier/cAAMsGEMs_of_SIHUMIx): Fatty Acid Degradation
Organism: an organism or community that the file does not name
3 reactions and 1 gene.
The model file names no subsystems; reactions are grouped by the subsystem or pathway that their identifiers have in BiGG, VMH, KEGG or MetaCyc, so a group may be only a fragment of its pathway.

1. Acyl-CoA dehydrogenase (hexanoyl-CoA), EC 1.3.1.44
   H+ + Trans-Hex-2-enoyl-CoA + Nicotinamide adenine dinucleotide - reduced <=> Hexanoyl-CoA (n-C6:0CoA) + Nicotinamide adenine dinucleotide  (cytosol)
   Genes: lcl_U00096_3_prot_AAC73325_2_217

2. Acyl-CoA dehydrogenase (octanoyl-CoA), EC 1.3.99.3
   Nicotinamide adenine dinucleotide + Octanoyl-CoA (n-C8:0CoA) <=> H+ + Nicotinamide adenine dinucleotide - reduced + Trans-Oct-2-enoyl-CoA  (cytosol)
   Genes: lcl_U00096_3_prot_AAC73325_2_217

3. Acyl-CoA dehydrogenase (tetradecanoyl-CoA), EC 1.3.99.3
   Nicotinamide adenine dinucleotide + Tetradecanoyl-CoA (n-C14:0CoA) <=> H+ + Nicotinamide adenine dinucleotide - reduced + Trans-Tetradec-2-enoyl-CoA  (cytosol)
   Genes: lcl_U00096_3_prot_AAC73325_2_217